Biotin metabolism - Campylobacter jejuni subsp. jejuni 00-6200
KEGG pathway cjw00780
Organism: Campylobacter jejuni subsp. jejuni 00-6200 (Prokaryotes > Bacteria > Campylobacterota > Campylobacter)
Genes are placed on KEGG's reference pathway by orthology. The organism may not use every step.
Class: Metabolism > Metabolism of cofactors and vitamins

## Pimeloyl-ACP biosynthesis, BioC-BioH pathway, malonyl-ACP => pimeloyl-ACP (module M00572, complete in this genome)
1) Malonyl-[acyl-carrier protein] => Malonyl-[acp] methyl ester. S-Adenosyl-L-methionine + Malonyl-[acyl-carrier protein] <=> S-Adenosyl-L-homocysteine + Malonyl-[acp] methyl ester (R09543, EC 2.1.1.197). Catalysed by malonyl-CoA O-methyltransferase: PJ18_01455.
2) Malonyl-[acp] methyl ester => 3-Ketoglutaryl-[acp] methyl ester. Malonyl-[acp] methyl ester + Malonyl-[acyl-carrier protein] <=> 3-Ketoglutaryl-[acp] methyl ester + CO2 + Acyl-carrier protein (R10115, EC 2.3.1.179). Catalysed by 3-oxoacyl-[acyl-carrier-protein] synthase II: PJ18_02185.
3) 3-Ketoglutaryl-[acp] methyl ester => 3-Hydroxyglutaryl-[acp] methyl ester. 3-Ketoglutaryl-[acp] methyl ester + NADPH + H+ <=> 3-Hydroxyglutaryl-[acp] methyl ester + NADP+ (R10116, EC 1.1.1.100). Catalysed by 3-oxoacyl-[acyl-carrier protein] reductase: PJ18_02150.
4) 3-Hydroxyglutaryl-[acp] methyl ester => Enoylglutaryl-[acp] methyl ester. 3-Hydroxyglutaryl-[acp] methyl ester <=> Enoylglutaryl-[acp] methyl ester + H2O (R10117, EC 4.2.1.59). Catalysed by 3-hydroxyacyl-[acyl-carrier-protein] dehydratase: PJ18_01315.
5) Enoylglutaryl-[acp] methyl ester => Glutaryl-[acp] methyl ester. Enoylglutaryl-[acp] methyl ester + NADPH + H+ <=> Glutaryl-[acp] methyl ester + NADP+ (R10118, EC 1.3.1.10). Catalysed by enoyl-[acyl-carrier protein] reductase I: PJ18_07155.
6) Glutaryl-[acp] methyl ester => 3-Ketopimeloyl-[acp] methyl ester. Glutaryl-[acp] methyl ester + Malonyl-[acyl-carrier protein] <=> 3-Ketopimeloyl-[acp] methyl ester + CO2 + Acyl-carrier protein (R10119, EC 2.3.1.179). Catalysed by 3-oxoacyl-[acyl-carrier-protein] synthase II: PJ18_02185.
7) 3-Ketopimeloyl-[acp] methyl ester => 3-Hydroxypimeloyl-[acp] methyl ester. 3-Ketopimeloyl-[acp] methyl ester + NADPH + H+ <=> 3-Hydroxypimeloyl-[acp] methyl ester + NADP+ (R10120, EC 1.1.1.100). Catalysed by 3-oxoacyl-[acyl-carrier protein] reductase: PJ18_02150.
8) 3-Hydroxypimeloyl-[acp] methyl ester => Enoylpimeloyl-[acp] methyl ester. 3-Hydroxypimeloyl-[acp] methyl ester <=> Enoylpimeloyl-[acp] methyl ester + H2O (R10121, EC 4.2.1.59). Catalysed by 3-hydroxyacyl-[acyl-carrier-protein] dehydratase: PJ18_01315.
9) Enoylpimeloyl-[acp] methyl ester => Pimeloyl-[acyl-carrier protein] methyl ester. Enoylpimeloyl-[acp] methyl ester + NADPH + H+ <=> Pimeloyl-[acyl-carrier protein] methyl ester + NADP+ (R10122, EC 1.3.1.10). Catalysed by enoyl-[acyl-carrier protein] reductase I: PJ18_07155.
10) Pimeloyl-[acyl-carrier protein] methyl ester => Pimeloyl-[acyl-carrier protein]. Pimeloyl-[acyl-carrier protein] methyl ester + H2O <=> Pimeloyl-[acyl-carrier protein] + Methanol (R09725, EC 3.1.1.85). Catalysed by pimeloyl-[acyl-carrier protein] methyl ester esterase: PJ18_01460.

## Biotin biosynthesis, pimeloyl-ACP/CoA => biotin (module M00123, complete in this genome)
1) Pimeloyl-[acyl-carrier protein] => 8-Amino-7-oxononanoate. Pimeloyl-[acyl-carrier protein] + L-Alanine <=> 8-Amino-7-oxononanoate + Acyl-carrier protein + CO2 (R10124, EC 2.3.1.47). Catalysed by 8-amino-7-oxononanoate synthase: PJ18_01465.
2) New starting compound: Pimeloyl-CoA => 8-Amino-7-oxononanoate. Pimeloyl-CoA + L-Alanine <=> 8-Amino-7-oxononanoate + CoA + CO2 (R03210, EC 2.3.1.47). Catalysed by 8-amino-7-oxononanoate synthase: PJ18_01465.
3) 8-Amino-7-oxononanoate => 7,8-Diaminononanoate. S-Adenosyl-L-methionine + 8-Amino-7-oxononanoate <=> S-Adenosyl-4-methylthio-2-oxobutanoate + 7,8-Diaminononanoate (R03231, EC 2.6.1.62). Catalysed by adenosylmethionine---8-amino-7-oxononanoate aminotransferase: PJ18_01470.
4) 7,8-Diaminononanoate => Dethiobiotin. ATP + 7,8-Diaminononanoate + CO2 <=> ADP + Orthophosphate + Dethiobiotin (R03182, EC 6.3.3.3). Catalysed by dethiobiotin synthetase: PJ18_01475.
5) Dethiobiotin => Biotin. Dethiobiotin + Sulfur donor + 2 S-Adenosyl-L-methionine + 2 e- + 2 H+ <=> Biotin + 2 L-Methionine + 2 5'-Deoxyadenosine (R01078, EC 2.8.1.6). Catalysed by biotin synthase: PJ18_08545.

## Further reactions
* 8-Amino-7-(carboxyamino)nonanoate => Dethiobiotin. 8-Amino-7-(carboxyamino)nonanoate + ATP <=> Dethiobiotin + ADP + Orthophosphate (R12934, EC 6.3.3.3). Catalysed by dethiobiotin synthetase: PJ18_01475.
* Biotin => Biotinyl-5'-AMP. ATP + Biotin <=> Diphosphate + Biotinyl-5'-AMP (R01074, EC 6.3.4.15). Catalysed by BirA family transcriptional regulator, biotin operon repressor / biotin---[acetyl-CoA-carboxylase] ligase: PJ18_00505.
* Biotinyl-5'-AMP => Holo-[carboxylase]. Biotinyl-5'-AMP + Apo-[carboxylase] <=> AMP + Holo-[carboxylase] (R05145, EC 6.3.4.15). Catalysed by BirA family transcriptional regulator, biotin operon repressor / biotin---[acetyl-CoA-carboxylase] ligase: PJ18_00505.

## Modules complete in this genome
* Biotin biosynthesis, pimeloyl-ACP/CoA => biotin (M00123)
* Pimeloyl-ACP biosynthesis, BioC-BioH pathway, malonyl-ACP => pimeloyl-ACP (M00572)
